Folate metabolism in Bacteroides fragilis YCH46
Subsystem of AGORA 1.03 Bacteroides fragilis YCH46, a genome-scale metabolic model of Bacteroides fragilis YCH46. It holds 29 reactions and 26 genes.

reaction | equation | compartment | EC | gene rule | PMID
4-amino-4-deoxychorismate synthase | chorismate + L-glutamine => 4-amino-4-deoxychorismate + L-glutamate(1-) | cytosol | 2.6.1.85 | 6666666.58861.peg.2310 or 6666666.58861.peg.2736 or 6666666.58861.peg.2736 | -
4-aminobenzoate synthase | 4-amino-4-deoxychorismate => 4-Aminobenzoate + H+ + pyruvate | cytosol | 4.1.3.38 | 6666666.58861.peg.2311 | -
dihydropteroate synthase | 2-Amino-4-hydroxy-6-hydroxymethyl-7,8-dihydropteridine + 4-Aminobenzoate => Dihydropteroate + H2O | cytosol | - | 6666666.58861.peg.509 | -
dihydrofolate synthase | ATP + Dihydropteroate + L-glutamate(1-) => ADP + 7,8-Dihydrofolate + H+ + phosphate | cytosol | 6.3.2.12, 6.3.2.17 | 6666666.58861.peg.3062 and 6666666.58861.peg.3062 | -
dihydrofolate reductase | 7,8-Dihydrofolate + NADP+ <=> Folate + NADPH | cytosol | - | 6666666.58861.peg.1432 or 6666666.58861.peg.3858 or 6666666.58861.peg.2953 | -
Dihydrofolate Reductase | 7,8-Dihydrofolate + H+ + NADPH <=> NADP+ + 5,6,7,8-Tetrahydrofolate | cytosol | 1.5.1.3 | 6666666.58861.peg.1432 or 6666666.58861.peg.3858 or 6666666.58861.peg.2953 | -
Folylpolyglutamate Synthetase | ATP + 4 L-glutamate(1-) + 5,6,7,8-Tetrahydrofolate => pentaglutamyl folate (THF) + ADP + 3 H2O + H+ + phosphate | cytosol | - | 6666666.58861.peg.3199 | -
TetrahydrofolateL-glutamate gamma-ligase (ADP-forming) | ATP + L-glutamate(1-) + 5,6,7,8-Tetrahydrofolate => ADP + H+ + phosphate + Tetrahydrofolyl-[Glu](2) | cytosol | 6.3.2.17 | 6666666.58861.peg.3062 and 6666666.58861.peg.3062 | -
Formate-Tetrahydrofolate Ligase | ATP + Formate + 5,6,7,8-Tetrahydrofolate => 10-Formyltetrahydrofolate + ADP + phosphate | cytosol | - | 6666666.58861.peg.2272 | -
Folylpolyglutamate Synthetase (10Fthf) | 10-Formyltetrahydrofolate + ATP + 4 L-glutamate(1-) => 10-formyltetrahydrofolate-[Glu](5) + ADP + 3 H2O + H+ + phosphate | cytosol | - | 6666666.58861.peg.3062 and 6666666.58861.peg.3062 | -
Methenyltetrahydrofolate Cyclohydrolase | H2O + 5,10-Methenyltetrahydrofolate <=> 10-Formyltetrahydrofolate + H+ | cytosol | 1.5.1.15, 3.5.4.9 | (6666666.58861.peg.3319 and 6666666.58861.peg.3319) or 6666666.58861.peg.2272 | -
Glutamate formiminotransferase (EC 2.1.2.5) @ Glutamate formyltransferase | 5-Formiminotetrahydrofolate + L-glutamate(1-) <=> N-Formimidoyl-L-glutamate + H+ + 5,6,7,8-Tetrahydrofolate | cytosol | - | 6666666.58861.peg.4289 | -
dihydropteroate synthase | 4-Aminobenzoate + 6-hydroxymethyl-dihydropterin pyrophosphate => Dihydropteroate + Diphosphate | cytosol | 2.5.1.15 | 6666666.58861.peg.35 | -
dihydropteroate synthase | 2-Amino-4-hydroxy-6-hydroxymethyl-7,8-dihydropteridine diphosphate + 4-Aminobenzoate => Dihydropteroate + Diphosphate | cytosol | 2.5.1.15 | 6666666.58861.peg.509 | -
alkaline phosphatase (Dihydroneopterin) | 7,8-dihydroneopterin 3-triphosphate(4-) + 3 H2O => Dihydroneopterin + 2 H+ + 3 phosphate | cytosol | 3.1.3.1 | 6666666.58861.peg.534 or 6666666.58861.peg.1122 or 6666666.58861.peg.1815 | -
dihydroneopterin aldolase | Dihydroneopterin => 2-Amino-4-hydroxy-6-hydroxymethyl-7,8-dihydropteridine + glycolaldehyde | cytosol | - | 6666666.58861.peg.3957 | -
2-amino-4-hydroxy-6-hydroxymethyldihydropteridine diphosphokinase | 2-Amino-4-hydroxy-6-hydroxymethyl-7,8-dihydropteridine + ATP => 2-Amino-4-hydroxy-6-hydroxymethyl-7,8-dihydropteridine diphosphate + AMP + H+ | cytosol | - | 6666666.58861.peg.2299 or 6666666.58861.peg.105 | -
dihydroneopterin aldolase | Dihydroneopterin => 6-hydroxymethyl dihydropterin + glycolaldehyde | cytosol | - | 6666666.58861.peg.3883 | -
6-hydroxymethyl-dihydropterin pyrophosphokinase | 6-hydroxymethyl dihydropterin + ATP => 6-hydroxymethyl-dihydropterin pyrophosphate + AMP + H+ | cytosol | 2.7.6.3 | 6666666.58861.peg.1946 or 6666666.58861.peg.987 | -
Meso-diaminopimelate D-dehydrogenase | meso-2,6-Diaminoheptanedioate + H2O + NADP+ <=> H+ + L-2-Amino-6-oxopimelate + NADPH + Ammonium | cytosol | - | 295405.11.peg.3539 | -
formimidoyltransferase cyclodeaminase | 5-Formiminotetrahydrofolate + 2 H+ => 5,10-Methenyltetrahydrofolate + Ammonium | cytosol | 4.3.1.4 | - | -
Methylenetetrahydrofolate Dehydrogenase (NADP) | 5,10-Methylenetetrahydrofolate + NADP+ <=> 5,10-Methenyltetrahydrofolate + NADPH | cytosol | 1.5.1.5 | 6666666.58861.peg.3319 and 6666666.58861.peg.3319 | -
5-Formethyltetrahydrofolate Cyclo-Ligase | 5-formyltetrahydrofolate(2-) + ATP => ADP + 5,10-Methenyltetrahydrofolate + phosphate | cytosol | 6.3.3.2 | 6666666.58861.peg.1017 | -
methylenetetrahydrofolate reductase NADPH2 | 5-Methyltetrahydrofolate + NADP+ <=> 2 H+ + 5,10-Methylenetetrahydrofolate + NADPH | cytosol | - | 6666666.58861.peg.4234 | -
5-Methyltetrahydrofolate:NAD+ Oxidoreductase / Ec:1.5.1.20 | 5-Methyltetrahydrofolate + NAD+ <=> 2 H+ + 5,10-Methylenetetrahydrofolate + NADH | cytosol | - | 6666666.58861.peg.4234 | -
GTP 7, 8-8, 9-Dihydrolase | GTP + H2O => Formamidopyrimidine nucleoside triphosphate | cytosol | 3.5.4.16 | 6666666.58861.peg.4088 | -
Formamidopyrimidine Nucleoside Triphosphate 7, 8-8, 9-Dihydrolase | Formamidopyrimidine nucleoside triphosphate + H2O => 2,5-Diaminopyrimidine nucleoside triphosphate + Formate + H+ | cytosol | 3.5.4.16 | 6666666.58861.peg.4088 | -
GTP 7, 8-8, 9-Dihydrolase | 2,5-Diaminopyrimidine nucleoside triphosphate => 2,5-Diamino-6-(5-triphosphoryl-3,4-trihydroxy-2-oxopentyl)- amino-4-oxopyrimidine | cytosol | 3.5.4.16 | 6666666.58861.peg.4088 | -
2-Amino-4-Hydroxy-6- (Erythro-1, 2, 3-Trihydroxypropyl) Dihydropteridine Triphosphate 7, 8-8, 9-Dihydrolase | 7,8-dihydroneopterin 3-triphosphate(4-) + H2O => 2,5-Diamino-6-(5-triphosphoryl-3,4-trihydroxy-2-oxopentyl)- amino-4-oxopyrimidine | cytosol | 3.5.4.16 | 6666666.58861.peg.4088 | -